EMBL GEMs Clostridium hylemonae DSM 15053: Transport, Outer Membrane Porin
Organism: Clostridium hylemonae DSM 15053
30 reactions.
The model file names no subsystems; reactions are grouped by the subsystem or pathway that their identifiers have in BiGG, VMH, KEGG or MetaCyc, so a group may be only a fragment of its pathway.

1. LalaDgluMdap (tripeptide) transport via diffusion (extracellular to periplasm) (3PEPTtex)
   L-alanine-D-glutamate-meso-2,6-diaminoheptanedioate [extracellular space] <=> L-alanine-D-glutamate-meso-2,6-diaminoheptanedioate [periplasm]

2. Adenine transport via diffusion (extracellular to periplasm) (ADEtex)
   Adenine [extracellular space] <=> Adenine [periplasm]

3. GlcNAc-anhMurNAc transport via diffusion (extracellular to periplasm) (ANHGMtex)
   N-Acetyl-D-glucosamine(anhydrous)N-Acetylmuramic acid [extracellular space] <=> N-Acetyl-D-glucosamine(anhydrous)N-Acetylmuramic acid [periplasm]

4. L-aspartate transport via diffusion (extracellular to periplasm) (ASPtex)
   L-Aspartate [extracellular space] <=> L-Aspartate [periplasm]

5. Cadmium (Cd+2) transport via diffusion (extracellular to periplasm) (CD2tex)
   Cadmium [extracellular space] <=> Cadmium [periplasm]

6. Chloride (Cl-1) transport via diffusion (extracellular to periplasm) (CLtex)
   Chloride [extracellular space] <=> Chloride [periplasm]

7. Copper (Cu+2) transport via diffusion (extracellular to periplasm) (CU2tex)
   Cu2+ [extracellular space] <=> Cu2+ [periplasm]

8. L-cysteine transport via diffusion (extracellular to periplasm) (CYStex)
   L-Cysteine [extracellular space] <=> L-Cysteine [periplasm]

9. 2-dehydro-3-deoxy-D-gluconate transport via diffusion (extracellular to periplasm) (DDGLCNtex)
   2-Dehydro-3-deoxy-D-gluconate [extracellular space] <=> 2-Dehydro-3-deoxy-D-gluconate [periplasm]

10. Glycero-3-phosphocholine transport via diffusion (extracellular to periplasm) (G3PCtex)
   Sn-Glycero-3-phosphocholine [extracellular space] <=> Sn-Glycero-3-phosphocholine [periplasm]

11. Glycero-3-phospho-1-inositol transport via diffusion (extracellular to periplasm) (G3PItex)
   Sn-Glycero-3-phospho-1-inositol [extracellular space] <=> Sn-Glycero-3-phospho-1-inositol [periplasm]

12. Glycerophosphserine transport via diffusion (extracellular to periplasm) (G3PStex)
   Glycerophosphoserine [extracellular space] <=> Glycerophosphoserine [periplasm]

13. Beta D-galactose transport via diffusion (extracellular to periplasm) (GALBDtex)
   Beta D-Galactose [extracellular space] <=> Beta D-Galactose [periplasm]

14. H2O transport via diffusion (extracellular to periplasm) (H2Otex)
   H2O [extracellular space] <=> H2O [periplasm]
   Genes: none (spontaneous)

15. H2s transport via diffusion (extracellular to periplasm) (H2Stex)
   Hydrogen sulfide [extracellular space] <=> Hydrogen sulfide [periplasm]

16. Hypoxanthine transport via diffusion (extracellular to periplasm) (HYXNtex)
   Hypoxanthine [extracellular space] <=> Hypoxanthine [periplasm]

17. Potassium transport via diffusion (extracellular to periplasm) (Ktex)
   Potassium [extracellular space] <=> Potassium [periplasm]

18. Lactose transport via diffusion (extracellular to periplasm) (LCTStex)
   Lactose [extracellular space] <=> Lactose [periplasm]

19. Lipoate transport via diffusion (extracellular to periplasm) (LIPOtex)
   Lipoate [extracellular space] <=> Lipoate [periplasm]

20. Magnesium (Mg+2) transport via diffusion (extracellular to periplasm) (MG2tex)
   Magnesium [extracellular space] <=> Magnesium [periplasm]

21. Ammonia transport via diffusion (extracellular to periplasm) (NH4tex)
   Ammonium [extracellular space] <=> Ammonium [periplasm]
   Genes: none (spontaneous)

22. Nitrite transport via diffusion (extracellular to periplasm) (NO2tex)
   Nitrite [extracellular space] <=> Nitrite [periplasm]

23. L-proline transport via diffusion (extracellular to periplasm) (PROtex)
   L-Proline [extracellular space] <=> L-Proline [periplasm]

24. Psicoselysine transporter via diffusion (extracellular) (PSCLYStex)
   Psicoselysine [extracellular space] <=> Psicoselysine [periplasm]

25. Ribose transport via diffusion (extracellular to periplasm) (RIBtex)
   D-Ribose [extracellular space] <=> D-Ribose [periplasm]

26. L-threonine transport via diffusion (extracellular to periplasm) (THRtex)
   L-Threonine [extracellular space] <=> L-Threonine [periplasm]

27. Uracil transport via diffusion (extracellular to periplasm) (URAtex)
   Uracil [extracellular space] <=> Uracil [periplasm]

28. Xanthine transport via diffusion (extracellular to periplasm) (XANtex)
   Xanthine [extracellular space] <=> Xanthine [periplasm]

29. L-xylulose transport via diffusion (extracellular to periplasm) (XYLUtex)
   L-Xylulose [extracellular space] <=> L-Xylulose [periplasm]

30. Zinc (Zn+2) transport via diffusion (extracellular to periplasm) (Zn2tex)
   Zinc [extracellular space] <=> Zinc [periplasm]